Pathway: Riboflavin metabolism - Sinorhizobium fredii NGR234
KEGG pathway rhi00740
Organism: Sinorhizobium fredii NGR234 (Prokaryotes > Bacteria > Alphaproteobacteria > Sinorhizobium)
Derived from the reference map by orthology, which does not show that the pathway is active here.
Class: Metabolism > Metabolism of cofactors and vitamins

## Riboflavin biosynthesis, plants and bacteria, GTP => riboflavin/FMN/FAD (module M00125, partly present)
1) GTP => 2,5-Diamino-6-(5-phospho-D-ribosylamino)pyrimidin-4(3H)-one. GTP + 4 H2O <=> Formate + 2,5-Diamino-6-(5-phospho-D-ribosylamino)pyrimidin-4(3H)-one + 2 Orthophosphate (R00425, EC 3.5.4.25). Catalysed by 3,4-dihydroxy 2-butanone 4-phosphate synthase / GTP cyclohydrolase II: ribA (NGR_c05210).
2) 2,5-Diamino-6-(5-phospho-D-ribosylamino)pyrimidin-4(3H)-one => 5-Amino-6-(5'-phosphoribosylamino)uracil. 2,5-Diamino-6-(5-phospho-D-ribosylamino)pyrimidin-4(3H)-one + H2O <=> 5-Amino-6-(5'-phosphoribosylamino)uracil + Ammonia (R03459, EC 3.5.4.26). Catalysed by diaminohydroxyphosphoribosylaminopyrimidine deaminase / 5-amino-6-(5-phosphoribosylamino)uracil reductase: ribD (NGR_c09590).
3) 5-Amino-6-(5'-phosphoribosylamino)uracil => 5-Amino-6-(5'-phospho-D-ribitylamino)uracil. 5-Amino-6-(5'-phospho-D-ribitylamino)uracil + NADP+ <=> 5-Amino-6-(5'-phosphoribosylamino)uracil + NADPH + H+ (R03458, EC 1.1.1.193). Catalysed by diaminohydroxyphosphoribosylaminopyrimidine deaminase / 5-amino-6-(5-phosphoribosylamino)uracil reductase: ribD.
4) 5-Amino-6-(5'-phospho-D-ribitylamino)uracil => 5-Amino-6-(1-D-ribitylamino)uracil. Reaction R07280. No gene is listed for this step.
5) New starting compound: D-Ribulose 5-phosphate => L-3,4-Dihydroxybutan-2-one 4-phosphate. D-Ribulose 5-phosphate <=> L-3,4-Dihydroxybutan-2-one 4-phosphate + Formate (R07281, EC 4.1.99.12). Catalysed by 3,4-dihydroxy 2-butanone 4-phosphate synthase / GTP cyclohydrolase II: ribA.
6) 5-Amino-6-(1-D-ribitylamino)uracil + L-3,4-Dihydroxybutan-2-one 4-phosphate => 6,7-Dimethyl-8-(D-ribityl)lumazine. 5-Amino-6-(1-D-ribitylamino)uracil + L-3,4-Dihydroxybutan-2-one 4-phosphate <=> 6,7-Dimethyl-8-(D-ribityl)lumazine + 2 H2O + Orthophosphate (R04457, EC 2.5.1.78). Catalysed by 6,7-dimethyl-8-ribityllumazine synthase: ribH1 (NGR_c21540), ribH2 (NGR_c09640).
7) 6,7-Dimethyl-8-(D-ribityl)lumazine => Riboflavin. 2 6,7-Dimethyl-8-(D-ribityl)lumazine <=> Riboflavin + 5-Amino-6-(1-D-ribitylamino)uracil (R00066, EC 2.5.1.9). Catalysed by riboflavin synthase: NGR_c09600.
8) Riboflavin => FMN. ATP + Riboflavin <=> ADP + FMN (R00549, EC 2.7.1.26). Catalysed by riboflavin kinase / FMN adenylyltransferase: ribF (NGR_c04130).
9) FMN => FAD. ATP + FMN <=> Diphosphate + FAD (R00161, EC 2.7.7.2). Catalysed by riboflavin kinase / FMN adenylyltransferase: ribF.

## Further reactions
- FMN => Reduced FMN. Reduced FMN + NAD+ <=> FMN + NADH + H+ (R05705, EC 1.5.1.36). Catalysed by flavin-dependent trigonelline monooxygenase, reductase component: NGR_b17040.
- Reduced FMN => Dimethylbenzimidazole. Reduced FMN + Oxygen <=> Dimethylbenzimidazole + D-Erythrose 4-phosphate + H2O (R09083, EC 1.13.11.79). Catalysed by 5,6-dimethylbenzimidazole synthase: bluB (NGR_c16920).
- Dimethylallyl phosphate + Reduced FMN => Prenylated FMNH2. Dimethylallyl phosphate + Reduced FMN <=> Prenylated FMNH2 + Orthophosphate (R11225, EC 2.5.1.129). Catalysed by flavin prenyltransferase: ubiX (NGR_b02010).
- FMN => Reduced FMN. Reduced FMN + NADP+ <=> FMN + NADPH + H+ (R05706, EC 1.5.1.38). Catalysed by FMN reductase: NGR_b01820.
- FAD => FADH2. FADH2 + NAD+ <=> FAD + NADH + H+ (R09748, EC 1.5.1.36). Catalysed by flavin-dependent trigonelline monooxygenase, reductase component: NGR_b17040.
